Butanoate metabolism - Rhodococcus sp. WMMA185
KEGG pathway rhw00650
Organism: Rhodococcus sp. WMMA185 (Prokaryotes > Bacteria > Actinomycetota > Rhodococcus)
The steps and any description are KEGG's general ones. This genome's genes are matched to them by orthology.
Class: Metabolism > Carbohydrate metabolism

## GABA (gamma-Aminobutyrate) shunt (module M00027, complete in this genome)
Step 1: L-Glutamate => 4-Aminobutanoate. L-Glutamate <=> 4-Aminobutanoate + CO2 (R00261, EC 4.1.1.15). Catalysed by glutamate decarboxylase: BFN03_02935.
Step 2: 4-Aminobutanoate <=> Succinate semialdehyde. 4-Aminobutanoate + 2-Oxoglutarate <=> Succinate semialdehyde + L-Glutamate (R01648, EC 2.6.1.19). Catalysed by 4-aminobutyrate aminotransferase: BFN03_15175.
Step 3: Succinate semialdehyde => Succinate. Succinate semialdehyde + NAD+ + H2O <=> Succinate + NADH + H+ (R00713, EC 1.2.1.16). Catalysed by succinate-semialdehyde dehydrogenase / glutarate-semialdehyde dehydrogenase: BFN03_17495, BFN03_15180, BFN03_03310. Alternatively: Succinate semialdehyde + NADP+ + H2O <=> Succinate + NADPH + H+ (R00714, EC 1.2.1.16, 1.2.1.79). Catalysed by succinate-semialdehyde dehydrogenase / glutarate-semialdehyde dehydrogenase: BFN03_17495, BFN03_15180, BFN03_03310.

## Further reactions
  Acetyl-CoA <=> Acetoacetyl-CoA. 2 Acetyl-CoA <=> CoA + Acetoacetyl-CoA (R00238, EC 2.3.1.9). Catalysed by acetyl-CoA C-acetyltransferase: BFN03_14710, BFN03_14730, BFN03_17480, BFN03_15040, BFN03_02075, BFN03_10700, BFN03_00805, BFN03_03375.
  (S)-3-Hydroxy-3-methylglutaryl-CoA => Acetoacetate + Acetyl-CoA. (S)-3-Hydroxy-3-methylglutaryl-CoA <=> Acetyl-CoA + Acetoacetate (R01360, EC 4.1.3.4). Catalysed by hydroxymethylglutaryl-CoA lyase: BFN03_14020.
  Acetoacetate <=> Acetoacetyl-CoA. Succinyl-CoA + Acetoacetate <=> Succinate + Acetoacetyl-CoA (R00410, EC 2.8.3.5). Catalysed by 3-oxoacid CoA-transferase subunit A: BFN03_10670; 3-oxoacid CoA-transferase subunit B: BFN03_10665.
  Acetoacetate => Acetoacetyl-CoA. ATP + Acetoacetate + CoA <=> AMP + Diphosphate + Acetoacetyl-CoA (R01357, EC 6.2.1.16). Catalysed by acetoacetyl-CoA synthetase: BFN03_03380.
  Propan-2-ol <=> Acetone. Propan-2-ol + NAD+ <=> Acetone + NADH + H+ (R10703, EC 1.1.1.-). Catalysed by NAD+-dependent secondary alcohol dehydrogenase Adh1: BFN03_06870, BFN03_06890.
  Succinate <=> Fumarate. Quinone + Succinate <=> Hydroquinone + Fumarate (R02164, EC 1.3.5.1). Catalysed by succinate dehydrogenase flavoprotein subunit: BFN03_04100, BFN03_09320; succinate dehydrogenase iron-sulfur subunit: BFN03_04095, BFN03_09315; succinate dehydrogenase cytochrome b subunit: BFN03_04110; succinate dehydrogenase membrane anchor subunit: BFN03_04105.
  Pyruvate => (S)-2-Acetolactate. (S)-2-Acetolactate + CO2 <=> 2 Pyruvate (R00226, EC 2.2.1.6). Catalysed by acetolactate synthase I/II/III large subunit: BFN03_10415, BFN03_15440, BFN03_03325, BFN03_05350; acetolactate synthase I/III small subunit: BFN03_05355.
  (R)-Acetoin <=> (R,R)-Butane-2,3-diol. (R,R)-Butane-2,3-diol + NAD+ <=> (R)-Acetoin + NADH + H+ (R02946, EC 1.1.1.4). Catalysed by (R,R)-butanediol dehydrogenase / meso-butanediol dehydrogenase / diacetyl reductase: BFN03_07610.
  Diacetyl => (R)-Acetoin. (R)-Acetoin + NAD+ <=> Diacetyl + NADH + H+ (R02855, EC 1.1.1.303). Catalysed by (R,R)-butanediol dehydrogenase / meso-butanediol dehydrogenase / diacetyl reductase: BFN03_07610.
  Pyruvate => Acetyl-CoA. 2 Reduced ferredoxin + Acetyl-CoA + CO2 + 2 H+ <=> 2 Oxidized ferredoxin + Pyruvate + CoA (R01196, EC 1.2.7.11). Catalysed by 2-oxoglutarate/2-oxoacid ferredoxin oxidoreductase subunit alpha: BFN03_00175; 2-oxoglutarate/2-oxoacid ferredoxin oxidoreductase subunit beta: BFN03_00180.
  Butanal => Butanoyl-CoA. Butanal + CoA + NAD+ <=> Butanoyl-CoA + NADH + H+ (R01172, EC 1.2.1.10). Catalysed by acetaldehyde dehydrogenase: BFN03_15230.
  Crotonoyl-CoA <=> (S)-3-Hydroxybutanoyl-CoA. (S)-3-Hydroxybutanoyl-CoA <=> Crotonoyl-CoA + H2O (R03026, EC 4.2.1.150, 4.2.1.17). Catalysed by enoyl-CoA hydratase: BFN03_11435, BFN03_17005, BFN03_05195; short-chain-enoyl-CoA hydratase: BFN03_03035, BFN03_07135.
  (S)-3-Hydroxybutanoyl-CoA <=> Acetoacetyl-CoA. (S)-3-Hydroxybutanoyl-CoA + NADP+ <=> Acetoacetyl-CoA + NADPH + H+ (R01976, EC 1.1.1.157). Catalysed by 3-hydroxybutyryl-CoA dehydrogenase: BFN03_12945, BFN03_00530, BFN03_19235, BFN03_13355.
  Maleic acid <=> Fumarate (R01087, EC 5.2.1.1). Catalysed by maleate isomerase: BFN03_15150.
  meso-2,3-Butanediol <=> (S)-Acetoin. meso-2,3-Butanediol + NAD+ <=> (S)-Acetoin + NADH + H+ (R10504, EC 1.1.1.-). Catalysed by (R,R)-butanediol dehydrogenase / meso-butanediol dehydrogenase / diacetyl reductase: BFN03_07610.
  Propane => Propan-2-ol. Propane + NADH + H+ + Oxygen <=> Propan-2-ol + NAD+ + H2O (R10702, EC 1.14.13.227). Catalysed by propane 2-monooxygenase large subunit: BFN03_06840; propane 2-monooxygenase small subunit: BFN03_06850; propane monooxygenase reductase component: BFN03_06845; propane monooxygenase coupling protein: BFN03_06855.

## Compounds on the reference map, across all species
Pyruvate; Acetyl-CoA; L-Glutamate; 2-Oxoglutarate; Succinate; Succinyl-CoA; Fumarate; Methanol; Butanoyl-CoA; Acetoacetate; Acetone; Succinate semialdehyde; Butanoic acid; Acetoacetyl-CoA; 4-Aminobutanoate; (S)-3-Hydroxy-3-methylglutaryl-CoA; (R)-Malate; Diacetyl; (R)-Acetoin; Crotonoyl-CoA; 4-Hydroxybutanoic acid; (R)-3-Hydroxybutanoate; (S)-3-Hydroxybutanoyl-CoA; Maleic acid; Butanal; (S)-Acetoin; Propan-2-ol; Vinylacetyl-CoA; Glutaconyl-1-CoA; Butanoylphosphate; 2-Hydroxyglutarate; (R,R)-Butane-2,3-diol; (S,S)-Butane-2,3-diol; 2-Hydroxyglutaryl-CoA; (R)-3-Hydroxybutanoyl-CoA; (R)-3-((R)-3-Hydroxybutanoyloxy)butanoate; (S)-2-Acetolactate; 1-Butanol; Poly-beta-hydroxybutyrate; 3-Butynoate; 3-Butyn-1-al; 3-Butyn-1-ol; 4-Hydroxybutyryl-CoA; Methyl acetate; meso-2,3-Butanediol; Propane; Butane

## Modules complete in this genome
  GABA (gamma-Aminobutyrate) shunt (M00027)

## Related pathways
  Glycolysis / Gluconeogenesis; Citrate cycle (TCA cycle); Alanine, aspartate and glutamate metabolism; Arginine and proline metabolism; Pyruvate metabolism; Vitamin B6 metabolism
